Organism: Bos taurus
Category: Metabolic
Propagated by homology from PW038071

Summary
A triglyceride (TG, triacylglycerol, TAG, or triacylglyceride) is an ester derived from glycerol and three fatty acids. Triglycerides are the main constituents of body fat in humans and other animals, as well as vegetable fat. They are also present in the blood to enable the bidirectional transference of adipose fat and blood glucose from the liver, and are a major component of human skin oils (Wikipedia). De novo biosynthesis of triglycerides is also known as the phosphatidic acid pathway, and it is mainly associated with the liver and adipose tissue. All membrane-localized enzymes are coloured dark green in the image. First, dihydroxyacetone phosphate (or glycerone phosphate) from glycolysis is used by the cytosolic enzyme glycerol-3-phosphate dehydrogenase [NAD(+)] to synthesize sn-glycerol 3-phosphate. Second, the mitochondrial outer membrane enzyme glycerol-3-phosphate acyltransferase esterifies an acyl-group to the sn-1 position of sn-glycerol 3-phosphate to form 1-acyl-sn-glycerol 3-phosphate (lysophosphatidic acid or LPA). The next three steps are localized to the endoplasmic reticulum membrane. The enzyme 1-acyl-sn-glycerol-3-phosphate acyltransferase converts LPA into phosphatidic acid (1,2-diacyl-sn-glycerol 3-phosphate) by esterifying an acyl-group to the sn-2 position of the glycerol backbone. Next, magnesium-dependent phosphatidate phosphatase catalyzes the conversion of phosphatidic acid into diacylglycerol. Last, the enzyme diacylglycerol O-acyltransferase synthesizes triacylglycerol from diacylglycerol and a fatty acyl-CoA.

Steps
1. NADH + Dihydroxyacetone phosphate + Hydrogen Ion => NAD + Glycerol 3-phosphate; catalyst: Glycerol-3-phosphate dehydrogenase [NAD(+)], cytoplasmic (GPD1)
2. Octanoyl-CoA + Glycerol 3-phosphate => Coenzyme A + LPA(8:0/0:0); catalyst: Dihydroxyacetone phosphate acyltransferase (GNPAT)
3. Transport: LPA(8:0/0:0) [Mitochondrial Outer Membrane] => LPA(8:0/0:0) [Endoplasmic Reticulum Membrane]
4. LPA(8:0/0:0) + Lauroyl-CoA => Coenzyme A + PA(8:0/12:0); catalyst: 1-acyl-sn-glycerol-3-phosphate acyltransferase alpha (AGPAT1)
5. PA(8:0/12:0) + Water => DG(8:0/12:0/0:0) + Phosphate; catalyst: Lipin 1 (LPIN1)
6. Anteisotridecanoyl-CoA + DG(8:0/12:0/0:0) => Coenzyme A + TG(8:0/12:0/a-13:0); catalyst: Diacylglycerol O-acyltransferase 1 (DGAT1)

Linked pathways
Glycolysis via Dihydroxyacetone phosphate

Proteins
Glycerol-3-phosphate dehydrogenase [NAD(+)], cytoplasmic (GPD1, Q5EA88); Dihydroxyacetone phosphate acyltransferase (GNPAT, A4IF87); Lipin 1 (LPIN1, E1BPE8); Diacylglycerol O-acyltransferase 1 (DGAT1, Q8MK44); 1-acyl-sn-glycerol-3-phosphate acyltransferase alpha (AGPAT1, Q95JH2)

Metabolites
Anteisotridecanoyl-CoA; Coenzyme A; DG(8:0/12:0/0:0); Dihydroxyacetone phosphate; Glycerol 3-phosphate; Hydrogen Ion; LPA(8:0/0:0); Lauroyl-CoA; NAD; NADH; Octanoyl-CoA; PA(8:0/12:0); Phosphate; TG(8:0/12:0/a-13:0); Water

References
PMID 8944226

Pathway: De Novo Triacylglycerol Biosynthesis TG(8:0/12:0/a-13:0) (SMP0110066, PW111109)